automatically_merged_tiny (Porthmeus/MeMoMe): genome-scale metabolic model of Escherichia coli str. K-12 substr. MG1655
File automatically_merged_tiny.xml in the GitHub repository Porthmeus/MeMoMe.

The model has 235 reactions, 251 metabolites and 389 genes. Metabolites by compartment: cytosol 181, extracellular space 39, t 31.

Subsystems (reactions, genes):
- Exchange and demand reactions: 31, 0
- Reactions with no subsystem: 28, 32
- Exchange/demand reaction: 28, 105
- Pentose phosphate pathway: 13, 14
- Transport, extracellular: 12, 19
- Glycine, serine, alanine, and threonine metabolism: 10, 13
- Glycolysis/gluconeogenesis: 9, 17
- Methionine and cysteine metabolism: 7, 9
- Pyruvate metabolism: 7, 15
- Citric acid cycle: 6, 11
- Nucleotide interconversion: 5, 5
- BIFIDOSHUNT2: 5, 7
- Arginine and proline metabolism: 4, 8
- Alanine and aspartate metabolism: 4, 5
- Folate metabolism: 4, 3
- NAD metabolism: 4, 6
- PWY-8086-GS: 3, 4
- L-histidine degradation III: 3, 5
- Urea cycle: 2, 3
- Glutamate metabolism: 2, 2
- Sulfur metabolism: 2, 3
- Starch and sucrose metabolism: 2, 3
- L-histidine degradation II: 2, 2
- formaldehyde oxidation I: 2, 3
- L-arginine biosynthesis IV (archaebacteria): 2, 23
- pyruvate to cytochrome bd oxidase electron transfer: 2, 3
- Purine catabolism: 1, 3
- Nucleotide salvage pathway: 1, 1
- Purine synthesis: 1, 1
- Glyoxylate and dicarboxylate metabolism: 1, 8
- Vitamin B2 metabolism: 1, 2
- glyphosate degradation III: 1, 1
- adenosine ribonucleotides de novo biosynthesis: 1, 1
- UMP biosynthesis II: 1, 0
- acetate and ATP formation from acetyl-CoA II: 1, 0
- L-glutamate degradation X: 1, 3
- D-xylose degradation I: 1, 1
- C4 photosynthetic carbon assimilation cycle, PEPCK type: 1, 0
- CO2 fixation into oxaloacetate (anaplerotic): 1, 1
- anaerobic energy metabolism (invertebrates, cytosol): 1, 1
- TCA cycle I (prokaryotic): 1, 2
- L-Ndelta-acetylornithine biosynthesis: 1, 0
- L-arginine degradation X (arginine monooxygenase pathway): 1, 1
- nicotine degradation II (pyrrolidine pathway): 1, 7
- sucrose degradation V (sucrose alpha-glucosidase): 1, 1
- gluconeogenesis III: 1, 1
- PWY-8187: 1, 1
- 4-aminobutanoate degradation II: 1, 1
- limonene degradation IV (anaerobic): 1, 10
- L-arginine degradation XII: 1, 1
- Entner-Doudoroff shunt: 1, 1
- pentose phosphate pathway (non-oxidative branch) II: 1, 1
- L-valine degradation I: 1, 7
- beta-alanine biosynthesis II: 1, 5
- acrylonitrile degradation I: 1, 1
- 3,6-anhydro-alpha-L-galactopyranose degradation: 1, 1
- hydrogen production VIII: 1, 7
- PYR-ACCOA-FROX: 1, 0
- 2-deoxy-D-ribose degradation II: 1, 1
- MQL6-NADH-OXIDO: 1, 1
- TCA cycle VI (Helicobacter): 1, 0
- LWP-GS: 1, 2

Biomass reaction biomass with less metabolic requirement: 0.50006 L-alanine + 0.0078094 S-Adenosyl-L-methionine + 0.28827 L-argininium(1+) + 0.23468 L-asparagine + 0.23468 L-aspartate(1-) + 40.1701 ATP + 0.0078094 calcium(2+) + 0.0078094 Chloride + Protein biosynthesis + DNA replication + RNA transcription => Produced biomass + 40 proton + 39.9922 hydrogenphosphate + 0.6024 Diphosphate